# De Novo Triacylglycerol Biosynthesis TG(14:1(9Z)/20:1(11Z)/24:1(15Z)) (SMP0088635, PW089654)

Organism: Rattus norvegicus
Category: Metabolic
Propagated by homology from PW021741

## Summary
A triglyceride (TG, triacylglycerol, TAG, or triacylglyceride) is an ester derived from glycerol and three fatty acids. Triglycerides are the main constituents of body fat in humans and other animals, as well as vegetable fat. They are also present in the blood to enable the bidirectional transference of adipose fat and blood glucose from the liver, and are a major component of human skin oils (Wikipedia). De novo biosynthesis of triglycerides is also known as the phosphatidic acid pathway, and it is mainly associated with the liver and adipose tissue. All membrane-localized enzymes are coloured dark green in the image. First, dihydroxyacetone phosphate (or glycerone phosphate) from glycolysis is used by the cytosolic enzyme glycerol-3-phosphate dehydrogenase [NAD(+)] to synthesize sn-glycerol 3-phosphate. Second, the mitochondrial outer membrane enzyme glycerol-3-phosphate acyltransferase esterifies an acyl-group to the sn-1 position of sn-glycerol 3-phosphate to form 1-acyl-sn-glycerol 3-phosphate (lysophosphatidic acid or LPA). The next three steps are localized to the endoplasmic reticulum membrane. The enzyme 1-acyl-sn-glycerol-3-phosphate acyltransferase converts LPA into phosphatidic acid (1,2-diacyl-sn-glycerol 3-phosphate) by esterifying an acyl-group to the sn-2 position of the glycerol backbone. Next, magnesium-dependent phosphatidate phosphatase catalyzes the conversion of phosphatidic acid into diacylglycerol. Last, the enzyme diacylglycerol O-acyltransferase synthesizes triacylglycerol from diacylglycerol and a fatty acyl-CoA.

## Proteins
Glycerol-3-phosphate dehydrogenase [NAD(+)] (Gpd1l, D3ZAP9); Glycerol-3-phosphate acyltransferase 2, mitochondrial (Gpat2, D3ZI76); 1-acylglycerol-3-phosphate O-acyltransferase 1; Lipin 2; Diacylglycerol O-acyltransferase 1 (Dgat1, Q9ERM3)

## Metabolites
Coenzyme A; DG(14:1(9Z)/20:1(11Z)/0:0); Dihydroxyacetone phosphate; Glycerol 3-phosphate; Gondoyl-CoA; Hydrogen Ion; LPA(14:1(9Z)/0:0); Myristoleoyl-CoA; NAD; NADH; Nervonoyl-CoA; PA(14:1(9Z)/20:1(11Z)); Phosphate; TG(14:1(9Z)/20:1(11Z)/24:1(15Z)); Water

## Reactions and transport
1. NADH + Dihydroxyacetone phosphate + Hydrogen Ion => NAD + Glycerol 3-phosphate; enzyme: Glycerol-3-phosphate dehydrogenase [NAD(+)], cytoplasmic (Gpd1l)
2. Myristoleoyl-CoA + Glycerol 3-phosphate => Coenzyme A + LPA(14:1(9Z)/0:0); enzyme: Glycerol-3-phosphate acyltransferase 2, mitochondrial (Gpat2)
3. Transport: LPA(14:1(9Z)/0:0) [Mitochondrial Outer Membrane] => LPA(14:1(9Z)/0:0) [Endoplasmic Reticulum Membrane]
4. Gondoyl-CoA + LPA(14:1(9Z)/0:0) => Coenzyme A + PA(14:1(9Z)/20:1(11Z)); enzyme: 1-acylglycerol-3-phosphate O-acyltransferase 1
5. Water + PA(14:1(9Z)/20:1(11Z)) => DG(14:1(9Z)/20:1(11Z)/0:0) + Phosphate; enzyme: Lipin 2
6. DG(14:1(9Z)/20:1(11Z)/0:0) + Nervonoyl-CoA => Coenzyme A + TG(14:1(9Z)/20:1(11Z)/24:1(15Z)); enzyme: Diacylglycerol O-acyltransferase (Dgat1)

## Linked pathways
Glycolysis via Dihydroxyacetone phosphate